Bile acid synthesis in Bacillus cereus ISP2954
Subsystem of AGORA2 Bacillus cereus ISP2954, a genome-scale metabolic model of Bacillus cereus ISP2954, version 2.01. It holds 3 reactions and 11 genes.

1. Propanoyl Coenzyme A C-Acyltransferase cytosolic
   3a,7a-Dihydroxy-5b-24-oxocholestanoyl-CoA + CoA -> chenodeoxycholoyl coenzyme a + Propanoyl-CoA  (cytosol)
   Genes: WP_033679622.1 or WP_001084184.1

2. Palmitoyl Coenzyme A Hydrolase
   choloyl-CoA(4-) + H2O -> Cholate + CoA + H+  (cytosol)
   Genes: IGU_RS09950 or WP_000139774.1

3. Alcohol Dehydrogenase Bile Acid Biosynthesis
   NAD+ + 5beta-cholestane-3alpha,7alpha,26-triol <-> H+ + NADH + 3alpha,7alpha-dihydroxy-5beta-cholestan-26-al  (cytosol)
   Genes: IGU_RS09585 or WP_001158668.1 or WP_000644549.1 or IGU_RS13325 or IGU_RS23845 or WP_000645260.1 or WP_000901744.1

Genes: WP_033679622.1, WP_001084184.1, IGU_RS09950, WP_000139774.1, IGU_RS09585, WP_001158668.1, WP_000644549.1, IGU_RS13325, IGU_RS23845, WP_000645260.1, WP_000901744.1